Hepatic triacylglycerol lipase (gene LIPC, UniProt P11150, HMDBP00226, locus 15q21-q23); also called HL, Hepatic lipase, Lipase member C (part 10 of 28)

Organism: Homo sapiens

Associated metabolites
TG(22:0/22:2(13Z,16Z)/O-18:0); TG(22:0/22:4(7Z,10Z,13Z,16Z)/22:0); TG(22:0/22:4(7Z,10Z,13Z,16Z)/24:0); TG(22:0/22:4(7Z,10Z,13Z,16Z)/14:1(9Z)); TG(22:0/22:4(7Z,10Z,13Z,16Z)/16:1(9Z)); TG(22:0/22:4(7Z,10Z,13Z,16Z)/18:1(11Z)); TG(22:0/22:4(7Z,10Z,13Z,16Z)/18:1(9Z)); TG(22:0/22:4(7Z,10Z,13Z,16Z)/20:1(11Z)); TG(22:0/22:4(7Z,10Z,13Z,16Z)/20:3(5Z,8Z,11Z)); TG(22:0/22:4(7Z,10Z,13Z,16Z)/22:1(13Z)); TG(22:0/22:4(7Z,10Z,13Z,16Z)/24:1(15Z)); TG(22:0/22:4(7Z,10Z,13Z,16Z)/18:2(9Z,12Z)); TG(22:0/22:4(7Z,10Z,13Z,16Z)/18:3(6Z,9Z,12Z)); TG(22:0/22:4(7Z,10Z,13Z,16Z)/20:2n6); TG(22:0/22:4(7Z,10Z,13Z,16Z)/20:3n6); TG(22:0/22:4(7Z,10Z,13Z,16Z)/20:4(5Z,8Z,11Z,14Z)); TG(22:0/22:4(7Z,10Z,13Z,16Z)/22:2(13Z,16Z)); TG(22:0/22:4(7Z,10Z,13Z,16Z)/22:4(7Z,10Z,13Z,16Z)); TG(22:0/22:4(7Z,10Z,13Z,16Z)/22:5(4Z,7Z,10Z,13Z,16Z)); TG(22:0/22:4(7Z,10Z,13Z,16Z)/18:3(9Z,12Z,15Z)); TG(22:0/22:4(7Z,10Z,13Z,16Z)/18:4(6Z,9Z,12Z,15Z)); TG(22:0/22:4(7Z,10Z,13Z,16Z)/20:4(8Z,11Z,14Z,17Z)); TG(22:0/22:4(7Z,10Z,13Z,16Z)/20:5(5Z,8Z,11Z,14Z,17Z)); TG(22:0/22:4(7Z,10Z,13Z,16Z)/22:5(7Z,10Z,13Z,16Z,19Z)); TG(22:0/22:4(7Z,10Z,13Z,16Z)/22:6(4Z,7Z,10Z,13Z,16Z,19Z)); TG(22:0/22:4(7Z,10Z,13Z,16Z)/O-18:0); TG(22:0/22:5(4Z,7Z,10Z,13Z,16Z)/22:0); TG(22:0/22:5(4Z,7Z,10Z,13Z,16Z)/24:0); TG(22:0/22:5(4Z,7Z,10Z,13Z,16Z)/14:1(9Z)); TG(22:0/22:5(4Z,7Z,10Z,13Z,16Z)/16:1(9Z)); TG(22:0/22:5(4Z,7Z,10Z,13Z,16Z)/18:1(11Z)); TG(22:0/22:5(4Z,7Z,10Z,13Z,16Z)/18:1(9Z)); TG(22:0/22:5(4Z,7Z,10Z,13Z,16Z)/20:1(11Z)); TG(22:0/22:5(4Z,7Z,10Z,13Z,16Z)/20:3(5Z,8Z,11Z)); TG(22:0/22:5(4Z,7Z,10Z,13Z,16Z)/22:1(13Z)); TG(22:0/22:5(4Z,7Z,10Z,13Z,16Z)/24:1(15Z)); TG(22:0/22:5(4Z,7Z,10Z,13Z,16Z)/18:2(9Z,12Z)); TG(22:0/22:5(4Z,7Z,10Z,13Z,16Z)/18:3(6Z,9Z,12Z)); TG(22:0/22:5(4Z,7Z,10Z,13Z,16Z)/20:2n6); TG(22:0/22:5(4Z,7Z,10Z,13Z,16Z)/20:3n6); TG(22:0/22:5(4Z,7Z,10Z,13Z,16Z)/20:4(5Z,8Z,11Z,14Z)); TG(22:0/22:5(4Z,7Z,10Z,13Z,16Z)/22:2(13Z,16Z)); TG(22:0/22:5(4Z,7Z,10Z,13Z,16Z)/22:4(7Z,10Z,13Z,16Z)); TG(22:0/22:5(4Z,7Z,10Z,13Z,16Z)/22:5(4Z,7Z,10Z,13Z,16Z)); TG(22:0/22:5(4Z,7Z,10Z,13Z,16Z)/18:3(9Z,12Z,15Z)); TG(22:0/22:5(4Z,7Z,10Z,13Z,16Z)/18:4(6Z,9Z,12Z,15Z)); TG(22:0/22:5(4Z,7Z,10Z,13Z,16Z)/20:4(8Z,11Z,14Z,17Z)); TG(22:0/22:5(4Z,7Z,10Z,13Z,16Z)/20:5(5Z,8Z,11Z,14Z,17Z)); TG(22:0/22:5(4Z,7Z,10Z,13Z,16Z)/22:5(7Z,10Z,13Z,16Z,19Z)); TG(22:0/22:5(4Z,7Z,10Z,13Z,16Z)/22:6(4Z,7Z,10Z,13Z,16Z,19Z)); TG(22:0/22:5(4Z,7Z,10Z,13Z,16Z)/O-18:0); TG(22:0/18:3(9Z,12Z,15Z)/22:0); TG(22:0/18:3(9Z,12Z,15Z)/24:0); TG(22:0/18:3(9Z,12Z,15Z)/14:1(9Z)); TG(22:0/18:3(9Z,12Z,15Z)/16:1(9Z)); TG(22:0/18:3(9Z,12Z,15Z)/18:1(11Z)); TG(22:0/18:3(9Z,12Z,15Z)/18:1(9Z)); TG(22:0/18:3(9Z,12Z,15Z)/20:1(11Z)); TG(22:0/18:3(9Z,12Z,15Z)/20:3(5Z,8Z,11Z)); TG(22:0/18:3(9Z,12Z,15Z)/22:1(13Z)); TG(22:0/18:3(9Z,12Z,15Z)/24:1(15Z)); TG(22:0/18:3(9Z,12Z,15Z)/18:2(9Z,12Z)); TG(22:0/18:3(9Z,12Z,15Z)/18:3(6Z,9Z,12Z)); TG(22:0/18:3(9Z,12Z,15Z)/20:2n6); TG(22:0/18:3(9Z,12Z,15Z)/20:3n6); TG(22:0/18:3(9Z,12Z,15Z)/20:4(5Z,8Z,11Z,14Z)); TG(22:0/18:3(9Z,12Z,15Z)/22:2(13Z,16Z)); TG(22:0/18:3(9Z,12Z,15Z)/22:4(7Z,10Z,13Z,16Z)); TG(22:0/18:3(9Z,12Z,15Z)/22:5(4Z,7Z,10Z,13Z,16Z)); TG(22:0/18:3(9Z,12Z,15Z)/18:3(9Z,12Z,15Z)); TG(22:0/18:3(9Z,12Z,15Z)/18:4(6Z,9Z,12Z,15Z)); TG(22:0/18:3(9Z,12Z,15Z)/20:4(8Z,11Z,14Z,17Z)); TG(22:0/18:3(9Z,12Z,15Z)/20:5(5Z,8Z,11Z,14Z,17Z)); TG(22:0/18:3(9Z,12Z,15Z)/22:5(7Z,10Z,13Z,16Z,19Z)); TG(22:0/18:3(9Z,12Z,15Z)/22:6(4Z,7Z,10Z,13Z,16Z,19Z)); TG(22:0/18:3(9Z,12Z,15Z)/O-18:0); TG(22:0/18:4(6Z,9Z,12Z,15Z)/22:0); TG(22:0/18:4(6Z,9Z,12Z,15Z)/24:0); TG(22:0/18:4(6Z,9Z,12Z,15Z)/14:1(9Z)); TG(22:0/18:4(6Z,9Z,12Z,15Z)/16:1(9Z)); TG(22:0/18:4(6Z,9Z,12Z,15Z)/18:1(11Z)); TG(22:0/18:4(6Z,9Z,12Z,15Z)/18:1(9Z)); TG(22:0/18:4(6Z,9Z,12Z,15Z)/20:1(11Z)); TG(22:0/18:4(6Z,9Z,12Z,15Z)/20:3(5Z,8Z,11Z)); TG(22:0/18:4(6Z,9Z,12Z,15Z)/22:1(13Z)); TG(22:0/18:4(6Z,9Z,12Z,15Z)/24:1(15Z)); TG(22:0/18:4(6Z,9Z,12Z,15Z)/18:2(9Z,12Z)); TG(22:0/18:4(6Z,9Z,12Z,15Z)/18:3(6Z,9Z,12Z)); TG(22:0/18:4(6Z,9Z,12Z,15Z)/20:2n6); TG(22:0/18:4(6Z,9Z,12Z,15Z)/20:3n6); TG(22:0/18:4(6Z,9Z,12Z,15Z)/20:4(5Z,8Z,11Z,14Z)); TG(22:0/18:4(6Z,9Z,12Z,15Z)/22:2(13Z,16Z)); TG(22:0/18:4(6Z,9Z,12Z,15Z)/22:4(7Z,10Z,13Z,16Z)); TG(22:0/18:4(6Z,9Z,12Z,15Z)/22:5(4Z,7Z,10Z,13Z,16Z)); TG(22:0/18:4(6Z,9Z,12Z,15Z)/18:3(9Z,12Z,15Z)); TG(22:0/18:4(6Z,9Z,12Z,15Z)/18:4(6Z,9Z,12Z,15Z)); TG(22:0/18:4(6Z,9Z,12Z,15Z)/20:4(8Z,11Z,14Z,17Z)); TG(22:0/18:4(6Z,9Z,12Z,15Z)/20:5(5Z,8Z,11Z,14Z,17Z)); TG(22:0/18:4(6Z,9Z,12Z,15Z)/22:5(7Z,10Z,13Z,16Z,19Z)); TG(22:0/18:4(6Z,9Z,12Z,15Z)/22:6(4Z,7Z,10Z,13Z,16Z,19Z)); TG(22:0/18:4(6Z,9Z,12Z,15Z)/O-18:0); TG(22:0/20:4(8Z,11Z,14Z,17Z)/22:0); TG(22:0/20:4(8Z,11Z,14Z,17Z)/24:0); TG(22:0/20:4(8Z,11Z,14Z,17Z)/14:1(9Z)); TG(22:0/20:4(8Z,11Z,14Z,17Z)/16:1(9Z)); TG(22:0/20:4(8Z,11Z,14Z,17Z)/18:1(11Z)); TG(22:0/20:4(8Z,11Z,14Z,17Z)/18:1(9Z)); TG(22:0/20:4(8Z,11Z,14Z,17Z)/20:1(11Z)); TG(22:0/20:4(8Z,11Z,14Z,17Z)/20:3(5Z,8Z,11Z)); TG(22:0/20:4(8Z,11Z,14Z,17Z)/22:1(13Z)); TG(22:0/20:4(8Z,11Z,14Z,17Z)/24:1(15Z)); TG(22:0/20:4(8Z,11Z,14Z,17Z)/18:2(9Z,12Z)); TG(22:0/20:4(8Z,11Z,14Z,17Z)/18:3(6Z,9Z,12Z)); TG(22:0/20:4(8Z,11Z,14Z,17Z)/20:2n6); TG(22:0/20:4(8Z,11Z,14Z,17Z)/20:3n6); TG(22:0/20:4(8Z,11Z,14Z,17Z)/20:4(5Z,8Z,11Z,14Z)); TG(22:0/20:4(8Z,11Z,14Z,17Z)/22:2(13Z,16Z)); TG(22:0/20:4(8Z,11Z,14Z,17Z)/22:4(7Z,10Z,13Z,16Z)); TG(22:0/20:4(8Z,11Z,14Z,17Z)/22:5(4Z,7Z,10Z,13Z,16Z)); TG(22:0/20:4(8Z,11Z,14Z,17Z)/18:3(9Z,12Z,15Z)); TG(22:0/20:4(8Z,11Z,14Z,17Z)/18:4(6Z,9Z,12Z,15Z)); TG(22:0/20:4(8Z,11Z,14Z,17Z)/20:4(8Z,11Z,14Z,17Z)); TG(22:0/20:4(8Z,11Z,14Z,17Z)/20:5(5Z,8Z,11Z,14Z,17Z)); TG(22:0/20:4(8Z,11Z,14Z,17Z)/22:5(7Z,10Z,13Z,16Z,19Z)); TG(22:0/20:4(8Z,11Z,14Z,17Z)/22:6(4Z,7Z,10Z,13Z,16Z,19Z)); TG(22:0/20:4(8Z,11Z,14Z,17Z)/O-18:0); TG(22:0/20:5(5Z,8Z,11Z,14Z,17Z)/22:0); TG(22:0/20:5(5Z,8Z,11Z,14Z,17Z)/24:0); TG(22:0/20:5(5Z,8Z,11Z,14Z,17Z)/14:1(9Z)); TG(22:0/20:5(5Z,8Z,11Z,14Z,17Z)/16:1(9Z)); TG(22:0/20:5(5Z,8Z,11Z,14Z,17Z)/18:1(11Z)); TG(22:0/20:5(5Z,8Z,11Z,14Z,17Z)/18:1(9Z)); TG(22:0/20:5(5Z,8Z,11Z,14Z,17Z)/20:1(11Z)); TG(22:0/20:5(5Z,8Z,11Z,14Z,17Z)/20:3(5Z,8Z,11Z)); TG(22:0/20:5(5Z,8Z,11Z,14Z,17Z)/22:1(13Z)); TG(22:0/20:5(5Z,8Z,11Z,14Z,17Z)/24:1(15Z)); TG(22:0/20:5(5Z,8Z,11Z,14Z,17Z)/18:2(9Z,12Z)); TG(22:0/20:5(5Z,8Z,11Z,14Z,17Z)/18:3(6Z,9Z,12Z)); TG(22:0/20:5(5Z,8Z,11Z,14Z,17Z)/20:2n6); TG(22:0/20:5(5Z,8Z,11Z,14Z,17Z)/20:3n6); TG(22:0/20:5(5Z,8Z,11Z,14Z,17Z)/20:4(5Z,8Z,11Z,14Z)); TG(22:0/20:5(5Z,8Z,11Z,14Z,17Z)/22:2(13Z,16Z)); TG(22:0/20:5(5Z,8Z,11Z,14Z,17Z)/22:4(7Z,10Z,13Z,16Z)); TG(22:0/20:5(5Z,8Z,11Z,14Z,17Z)/22:5(4Z,7Z,10Z,13Z,16Z)); TG(22:0/20:5(5Z,8Z,11Z,14Z,17Z)/18:3(9Z,12Z,15Z)); TG(22:0/20:5(5Z,8Z,11Z,14Z,17Z)/18:4(6Z,9Z,12Z,15Z)); TG(22:0/20:5(5Z,8Z,11Z,14Z,17Z)/20:4(8Z,11Z,14Z,17Z)); TG(22:0/20:5(5Z,8Z,11Z,14Z,17Z)/20:5(5Z,8Z,11Z,14Z,17Z)); TG(22:0/20:5(5Z,8Z,11Z,14Z,17Z)/22:5(7Z,10Z,13Z,16Z,19Z)); TG(22:0/20:5(5Z,8Z,11Z,14Z,17Z)/22:6(4Z,7Z,10Z,13Z,16Z,19Z)); TG(22:0/20:5(5Z,8Z,11Z,14Z,17Z)/O-18:0); TG(22:0/22:5(7Z,10Z,13Z,16Z,19Z)/22:0); TG(22:0/22:5(7Z,10Z,13Z,16Z,19Z)/24:0); TG(22:0/22:5(7Z,10Z,13Z,16Z,19Z)/14:1(9Z)); TG(22:0/22:5(7Z,10Z,13Z,16Z,19Z)/16:1(9Z)); TG(22:0/22:5(7Z,10Z,13Z,16Z,19Z)/18:1(11Z)); TG(22:0/22:5(7Z,10Z,13Z,16Z,19Z)/18:1(9Z)); TG(22:0/22:5(7Z,10Z,13Z,16Z,19Z)/20:1(11Z)); TG(22:0/22:5(7Z,10Z,13Z,16Z,19Z)/20:3(5Z,8Z,11Z)); TG(22:0/22:5(7Z,10Z,13Z,16Z,19Z)/22:1(13Z)); TG(22:0/22:5(7Z,10Z,13Z,16Z,19Z)/24:1(15Z)); TG(22:0/22:5(7Z,10Z,13Z,16Z,19Z)/18:2(9Z,12Z)); TG(22:0/22:5(7Z,10Z,13Z,16Z,19Z)/18:3(6Z,9Z,12Z)); TG(22:0/22:5(7Z,10Z,13Z,16Z,19Z)/20:2n6); TG(22:0/22:5(7Z,10Z,13Z,16Z,19Z)/20:3n6); TG(22:0/22:5(7Z,10Z,13Z,16Z,19Z)/20:4(5Z,8Z,11Z,14Z)); TG(22:0/22:5(7Z,10Z,13Z,16Z,19Z)/22:2(13Z,16Z)); TG(22:0/22:5(7Z,10Z,13Z,16Z,19Z)/22:4(7Z,10Z,13Z,16Z)); TG(22:0/22:5(7Z,10Z,13Z,16Z,19Z)/22:5(4Z,7Z,10Z,13Z,16Z)); TG(22:0/22:5(7Z,10Z,13Z,16Z,19Z)/18:3(9Z,12Z,15Z)); TG(22:0/22:5(7Z,10Z,13Z,16Z,19Z)/18:4(6Z,9Z,12Z,15Z)); TG(22:0/22:5(7Z,10Z,13Z,16Z,19Z)/20:4(8Z,11Z,14Z,17Z)); TG(22:0/22:5(7Z,10Z,13Z,16Z,19Z)/20:5(5Z,8Z,11Z,14Z,17Z)); TG(22:0/22:5(7Z,10Z,13Z,16Z,19Z)/22:5(7Z,10Z,13Z,16Z,19Z)); TG(22:0/22:5(7Z,10Z,13Z,16Z,19Z)/22:6(4Z,7Z,10Z,13Z,16Z,19Z)); TG(22:0/22:5(7Z,10Z,13Z,16Z,19Z)/O-18:0); TG(22:0/22:6(4Z,7Z,10Z,13Z,16Z,19Z)/22:0); TG(22:0/22:6(4Z,7Z,10Z,13Z,16Z,19Z)/24:0); TG(22:0/22:6(4Z,7Z,10Z,13Z,16Z,19Z)/14:1(9Z)); TG(22:0/22:6(4Z,7Z,10Z,13Z,16Z,19Z)/16:1(9Z)); TG(22:0/22:6(4Z,7Z,10Z,13Z,16Z,19Z)/18:1(11Z)); TG(22:0/22:6(4Z,7Z,10Z,13Z,16Z,19Z)/18:1(9Z)); TG(22:0/22:6(4Z,7Z,10Z,13Z,16Z,19Z)/20:1(11Z)); TG(22:0/22:6(4Z,7Z,10Z,13Z,16Z,19Z)/20:3(5Z,8Z,11Z)); TG(22:0/22:6(4Z,7Z,10Z,13Z,16Z,19Z)/22:1(13Z)); TG(22:0/22:6(4Z,7Z,10Z,13Z,16Z,19Z)/24:1(15Z)); TG(22:0/22:6(4Z,7Z,10Z,13Z,16Z,19Z)/18:2(9Z,12Z)); TG(22:0/22:6(4Z,7Z,10Z,13Z,16Z,19Z)/18:3(6Z,9Z,12Z)); TG(22:0/22:6(4Z,7Z,10Z,13Z,16Z,19Z)/20:2n6); TG(22:0/22:6(4Z,7Z,10Z,13Z,16Z,19Z)/20:3n6); TG(22:0/22:6(4Z,7Z,10Z,13Z,16Z,19Z)/20:4(5Z,8Z,11Z,14Z)); TG(22:0/22:6(4Z,7Z,10Z,13Z,16Z,19Z)/22:2(13Z,16Z)); TG(22:0/22:6(4Z,7Z,10Z,13Z,16Z,19Z)/22:4(7Z,10Z,13Z,16Z)); TG(22:0/22:6(4Z,7Z,10Z,13Z,16Z,19Z)/22:5(4Z,7Z,10Z,13Z,16Z)); TG(22:0/22:6(4Z,7Z,10Z,13Z,16Z,19Z)/18:3(9Z,12Z,15Z)); TG(22:0/22:6(4Z,7Z,10Z,13Z,16Z,19Z)/18:4(6Z,9Z,12Z,15Z)); TG(22:0/22:6(4Z,7Z,10Z,13Z,16Z,19Z)/20:4(8Z,11Z,14Z,17Z)); TG(22:0/22:6(4Z,7Z,10Z,13Z,16Z,19Z)/20:5(5Z,8Z,11Z,14Z,17Z)); TG(22:0/22:6(4Z,7Z,10Z,13Z,16Z,19Z)/22:5(7Z,10Z,13Z,16Z,19Z)); TG(22:0/22:6(4Z,7Z,10Z,13Z,16Z,19Z)/22:6(4Z,7Z,10Z,13Z,16Z,19Z)); TG(22:0/22:6(4Z,7Z,10Z,13Z,16Z,19Z)/O-18:0); TG(22:0/O-18:0/22:0); TG(22:0/O-18:0/24:0); TG(22:0/O-18:0/14:1(9Z)); TG(22:0/O-18:0/16:1(9Z)); TG(22:0/O-18:0/18:1(11Z)); TG(22:0/O-18:0/18:1(9Z)); TG(22:0/O-18:0/20:1(11Z)); TG(22:0/O-18:0/20:3(5Z,8Z,11Z)); TG(22:0/O-18:0/22:1(13Z)); TG(22:0/O-18:0/24:1(15Z)); TG(22:0/O-18:0/18:2(9Z,12Z)); TG(22:0/O-18:0/18:3(6Z,9Z,12Z)); TG(22:0/O-18:0/20:2n6); TG(22:0/O-18:0/20:3n6); TG(22:0/O-18:0/20:4(5Z,8Z,11Z,14Z)); TG(22:0/O-18:0/22:2(13Z,16Z)); TG(22:0/O-18:0/22:4(7Z,10Z,13Z,16Z)); TG(22:0/O-18:0/22:5(4Z,7Z,10Z,13Z,16Z)); TG(22:0/O-18:0/18:3(9Z,12Z,15Z)); TG(22:0/O-18:0/18:4(6Z,9Z,12Z,15Z)); TG(22:0/O-18:0/20:4(8Z,11Z,14Z,17Z)); TG(22:0/O-18:0/20:5(5Z,8Z,11Z,14Z,17Z)); TG(22:0/O-18:0/22:5(7Z,10Z,13Z,16Z,19Z)); TG(22:0/O-18:0/22:6(4Z,7Z,10Z,13Z,16Z,19Z)); TG(24:0/14:0/24:0); TG(24:0/14:0/14:1(9Z)); TG(24:0/14:0/16:1(9Z)); TG(24:0/14:0/18:1(11Z)); TG(24:0/14:0/18:1(9Z)); TG(24:0/14:0/20:1(11Z)); TG(24:0/14:0/20:3(5Z,8Z,11Z)); TG(24:0/14:0/22:1(13Z)); TG(24:0/14:0/24:1(15Z)); TG(24:0/14:0/18:2(9Z,12Z)); TG(24:0/14:0/18:3(6Z,9Z,12Z)); TG(24:0/14:0/20:2n6); TG(24:0/14:0/20:3n6); TG(24:0/14:0/20:4(5Z,8Z,11Z,14Z)); TG(24:0/14:0/22:2(13Z,16Z)); TG(24:0/14:0/22:4(7Z,10Z,13Z,16Z)); TG(24:0/14:0/22:5(4Z,7Z,10Z,13Z,16Z)); TG(24:0/14:0/18:3(9Z,12Z,15Z)); TG(24:0/14:0/18:4(6Z,9Z,12Z,15Z)); TG(24:0/14:0/20:4(8Z,11Z,14Z,17Z)); TG(24:0/14:0/20:5(5Z,8Z,11Z,14Z,17Z)); TG(24:0/14:0/22:5(7Z,10Z,13Z,16Z,19Z)); TG(24:0/14:0/22:6(4Z,7Z,10Z,13Z,16Z,19Z)); TG(24:0/14:0/O-18:0); TG(24:0/15:0/24:0); TG(24:0/15:0/14:1(9Z)); TG(24:0/15:0/16:1(9Z)); TG(24:0/15:0/18:1(11Z)); TG(24:0/15:0/18:1(9Z)); TG(24:0/15:0/20:1(11Z)); TG(24:0/15:0/20:3(5Z,8Z,11Z)); TG(24:0/15:0/22:1(13Z)); TG(24:0/15:0/24:1(15Z)); TG(24:0/15:0/18:2(9Z,12Z)); TG(24:0/15:0/18:3(6Z,9Z,12Z)); TG(24:0/15:0/20:2n6); TG(24:0/15:0/20:3n6); TG(24:0/15:0/20:4(5Z,8Z,11Z,14Z)); TG(24:0/15:0/22:2(13Z,16Z)); TG(24:0/15:0/22:4(7Z,10Z,13Z,16Z)); TG(24:0/15:0/22:5(4Z,7Z,10Z,13Z,16Z)); TG(24:0/15:0/18:3(9Z,12Z,15Z)); TG(24:0/15:0/18:4(6Z,9Z,12Z,15Z)); TG(24:0/15:0/20:4(8Z,11Z,14Z,17Z)); TG(24:0/15:0/20:5(5Z,8Z,11Z,14Z,17Z)); TG(24:0/15:0/22:5(7Z,10Z,13Z,16Z,19Z)); TG(24:0/15:0/22:6(4Z,7Z,10Z,13Z,16Z,19Z)); TG(24:0/15:0/O-18:0); TG(24:0/16:0/24:0); TG(24:0/16:0/14:1(9Z)); TG(24:0/16:0/16:1(9Z)); TG(24:0/16:0/18:1(11Z)); TG(24:0/16:0/18:1(9Z)); TG(24:0/16:0/20:1(11Z)); TG(24:0/16:0/20:3(5Z,8Z,11Z)); TG(24:0/16:0/22:1(13Z)); TG(24:0/16:0/24:1(15Z)); TG(24:0/16:0/18:2(9Z,12Z)); TG(24:0/16:0/18:3(6Z,9Z,12Z)); TG(24:0/16:0/20:2n6); TG(24:0/16:0/20:3n6); TG(24:0/16:0/20:4(5Z,8Z,11Z,14Z)); TG(24:0/16:0/22:2(13Z,16Z)); TG(24:0/16:0/22:4(7Z,10Z,13Z,16Z)); TG(24:0/16:0/22:5(4Z,7Z,10Z,13Z,16Z)); TG(24:0/16:0/18:3(9Z,12Z,15Z)); TG(24:0/16:0/18:4(6Z,9Z,12Z,15Z)); TG(24:0/16:0/20:4(8Z,11Z,14Z,17Z)); TG(24:0/16:0/20:5(5Z,8Z,11Z,14Z,17Z)); TG(24:0/16:0/22:5(7Z,10Z,13Z,16Z,19Z)); TG(24:0/16:0/22:6(4Z,7Z,10Z,13Z,16Z,19Z)); TG(24:0/16:0/O-18:0); TG(24:0/18:0/24:0); TG(24:0/18:0/14:1(9Z)); TG(24:0/18:0/16:1(9Z)); TG(24:0/18:0/18:1(11Z)); TG(24:0/18:0/18:1(9Z)); TG(24:0/18:0/20:1(11Z)); TG(24:0/18:0/20:3(5Z,8Z,11Z)); TG(24:0/18:0/22:1(13Z)); TG(24:0/18:0/24:1(15Z)); TG(24:0/18:0/18:2(9Z,12Z)); TG(24:0/18:0/18:3(6Z,9Z,12Z)); TG(24:0/18:0/20:2n6); TG(24:0/18:0/20:3n6); TG(24:0/18:0/20:4(5Z,8Z,11Z,14Z)); TG(24:0/18:0/22:2(13Z,16Z)); TG(24:0/18:0/22:4(7Z,10Z,13Z,16Z)); TG(24:0/18:0/22:5(4Z,7Z,10Z,13Z,16Z)); TG(24:0/18:0/18:3(9Z,12Z,15Z)); TG(24:0/18:0/18:4(6Z,9Z,12Z,15Z)); TG(24:0/18:0/20:4(8Z,11Z,14Z,17Z)); TG(24:0/18:0/20:5(5Z,8Z,11Z,14Z,17Z)); TG(24:0/18:0/22:5(7Z,10Z,13Z,16Z,19Z)); TG(24:0/18:0/22:6(4Z,7Z,10Z,13Z,16Z,19Z)); TG(24:0/18:0/O-18:0); TG(24:0/20:0/24:0); TG(24:0/20:0/14:1(9Z)); TG(24:0/20:0/16:1(9Z)); TG(24:0/20:0/18:1(11Z)); TG(24:0/20:0/18:1(9Z)); TG(24:0/20:0/20:1(11Z)); TG(24:0/20:0/20:3(5Z,8Z,11Z)); TG(24:0/20:0/22:1(13Z)); TG(24:0/20:0/24:1(15Z)); TG(24:0/20:0/18:2(9Z,12Z)); TG(24:0/20:0/18:3(6Z,9Z,12Z)); TG(24:0/20:0/20:2n6); TG(24:0/20:0/20:3n6); TG(24:0/20:0/20:4(5Z,8Z,11Z,14Z)); TG(24:0/20:0/22:2(13Z,16Z)); TG(24:0/20:0/22:4(7Z,10Z,13Z,16Z)); TG(24:0/20:0/22:5(4Z,7Z,10Z,13Z,16Z)); TG(24:0/20:0/18:3(9Z,12Z,15Z)); TG(24:0/20:0/18:4(6Z,9Z,12Z,15Z)); TG(24:0/20:0/20:4(8Z,11Z,14Z,17Z)); TG(24:0/20:0/20:5(5Z,8Z,11Z,14Z,17Z)); TG(24:0/20:0/22:5(7Z,10Z,13Z,16Z,19Z)); TG(24:0/20:0/22:6(4Z,7Z,10Z,13Z,16Z,19Z)); TG(24:0/20:0/O-18:0); TG(24:0/22:0/24:0); TG(24:0/22:0/14:1(9Z)); TG(24:0/22:0/16:1(9Z)); TG(24:0/22:0/18:1(11Z)); TG(24:0/22:0/18:1(9Z)); TG(24:0/22:0/20:1(11Z)); TG(24:0/22:0/20:3(5Z,8Z,11Z)); TG(24:0/22:0/22:1(13Z)); TG(24:0/22:0/24:1(15Z)); TG(24:0/22:0/18:2(9Z,12Z)); TG(24:0/22:0/18:3(6Z,9Z,12Z)); TG(24:0/22:0/20:2n6); TG(24:0/22:0/20:3n6); TG(24:0/22:0/20:4(5Z,8Z,11Z,14Z)); TG(24:0/22:0/22:2(13Z,16Z)); TG(24:0/22:0/22:4(7Z,10Z,13Z,16Z)); TG(24:0/22:0/22:5(4Z,7Z,10Z,13Z,16Z)); TG(24:0/22:0/18:3(9Z,12Z,15Z)); TG(24:0/22:0/18:4(6Z,9Z,12Z,15Z)); TG(24:0/22:0/20:4(8Z,11Z,14Z,17Z)); TG(24:0/22:0/20:5(5Z,8Z,11Z,14Z,17Z)); TG(24:0/22:0/22:5(7Z,10Z,13Z,16Z,19Z)); TG(24:0/22:0/22:6(4Z,7Z,10Z,13Z,16Z,19Z)); TG(24:0/22:0/O-18:0); TG(24:0/24:0/24:0); TG(24:0/24:0/14:1(9Z)); TG(24:0/24:0/16:1(9Z)); TG(24:0/24:0/18:1(11Z)); TG(24:0/24:0/18:1(9Z)); TG(24:0/24:0/20:1(11Z)); TG(24:0/24:0/20:3(5Z,8Z,11Z)); TG(24:0/24:0/22:1(13Z)); TG(24:0/24:0/24:1(15Z)); TG(24:0/24:0/18:2(9Z,12Z)); TG(24:0/24:0/18:3(6Z,9Z,12Z)); TG(24:0/24:0/20:2n6); TG(24:0/24:0/20:3n6); TG(24:0/24:0/20:4(5Z,8Z,11Z,14Z)); TG(24:0/24:0/22:2(13Z,16Z)); TG(24:0/24:0/22:4(7Z,10Z,13Z,16Z)); TG(24:0/24:0/22:5(4Z,7Z,10Z,13Z,16Z)); TG(24:0/24:0/18:3(9Z,12Z,15Z)); TG(24:0/24:0/18:4(6Z,9Z,12Z,15Z)); TG(24:0/24:0/20:4(8Z,11Z,14Z,17Z)); TG(24:0/24:0/20:5(5Z,8Z,11Z,14Z,17Z)); TG(24:0/24:0/22:5(7Z,10Z,13Z,16Z,19Z)); TG(24:0/24:0/22:6(4Z,7Z,10Z,13Z,16Z,19Z)); TG(24:0/24:0/O-18:0); TG(24:0/14:1(9Z)/24:0); TG(24:0/14:1(9Z)/14:1(9Z)); TG(24:0/14:1(9Z)/16:1(9Z)); TG(24:0/14:1(9Z)/18:1(11Z)); TG(24:0/14:1(9Z)/18:1(9Z)); TG(24:0/14:1(9Z)/20:1(11Z)); TG(24:0/14:1(9Z)/20:3(5Z,8Z,11Z)); TG(24:0/14:1(9Z)/22:1(13Z)); TG(24:0/14:1(9Z)/24:1(15Z)); TG(24:0/14:1(9Z)/18:2(9Z,12Z)); TG(24:0/14:1(9Z)/18:3(6Z,9Z,12Z)); TG(24:0/14:1(9Z)/20:2n6); TG(24:0/14:1(9Z)/20:3n6); TG(24:0/14:1(9Z)/20:4(5Z,8Z,11Z,14Z)); TG(24:0/14:1(9Z)/22:2(13Z,16Z)); TG(24:0/14:1(9Z)/22:4(7Z,10Z,13Z,16Z)); TG(24:0/14:1(9Z)/22:5(4Z,7Z,10Z,13Z,16Z)); TG(24:0/14:1(9Z)/18:3(9Z,12Z,15Z)); TG(24:0/14:1(9Z)/18:4(6Z,9Z,12Z,15Z)); TG(24:0/14:1(9Z)/20:4(8Z,11Z,14Z,17Z)); TG(24:0/14:1(9Z)/20:5(5Z,8Z,11Z,14Z,17Z)); TG(24:0/14:1(9Z)/22:5(7Z,10Z,13Z,16Z,19Z)); TG(24:0/14:1(9Z)/22:6(4Z,7Z,10Z,13Z,16Z,19Z)); TG(24:0/14:1(9Z)/O-18:0); TG(24:0/16:1(9Z)/24:0); TG(24:0/16:1(9Z)/14:1(9Z)); TG(24:0/16:1(9Z)/16:1(9Z)); TG(24:0/16:1(9Z)/18:1(11Z)); TG(24:0/16:1(9Z)/18:1(9Z)); TG(24:0/16:1(9Z)/20:1(11Z)); TG(24:0/16:1(9Z)/20:3(5Z,8Z,11Z)); TG(24:0/16:1(9Z)/22:1(13Z)); TG(24:0/16:1(9Z)/24:1(15Z)); TG(24:0/16:1(9Z)/18:2(9Z,12Z)); TG(24:0/16:1(9Z)/18:3(6Z,9Z,12Z)); TG(24:0/16:1(9Z)/20:2n6); TG(24:0/16:1(9Z)/20:3n6); TG(24:0/16:1(9Z)/20:4(5Z,8Z,11Z,14Z)); TG(24:0/16:1(9Z)/22:2(13Z,16Z)); TG(24:0/16:1(9Z)/22:4(7Z,10Z,13Z,16Z)); TG(24:0/16:1(9Z)/22:5(4Z,7Z,10Z,13Z,16Z)); TG(24:0/16:1(9Z)/18:3(9Z,12Z,15Z)); TG(24:0/16:1(9Z)/18:4(6Z,9Z,12Z,15Z)); TG(24:0/16:1(9Z)/20:4(8Z,11Z,14Z,17Z)); TG(24:0/16:1(9Z)/20:5(5Z,8Z,11Z,14Z,17Z)); TG(24:0/16:1(9Z)/22:5(7Z,10Z,13Z,16Z,19Z)); TG(24:0/16:1(9Z)/22:6(4Z,7Z,10Z,13Z,16Z,19Z)); TG(24:0/16:1(9Z)/O-18:0); TG(24:0/18:1(11Z)/24:0); TG(24:0/18:1(11Z)/14:1(9Z)); TG(24:0/18:1(11Z)/16:1(9Z)); TG(24:0/18:1(11Z)/18:1(11Z)); TG(24:0/18:1(11Z)/18:1(9Z)); TG(24:0/18:1(11Z)/20:1(11Z)); TG(24:0/18:1(11Z)/20:3(5Z,8Z,11Z)); TG(24:0/18:1(11Z)/22:1(13Z)); TG(24:0/18:1(11Z)/24:1(15Z)); TG(24:0/18:1(11Z)/18:2(9Z,12Z)); TG(24:0/18:1(11Z)/18:3(6Z,9Z,12Z)); TG(24:0/18:1(11Z)/20:2n6); TG(24:0/18:1(11Z)/20:3n6); TG(24:0/18:1(11Z)/20:4(5Z,8Z,11Z,14Z)); TG(24:0/18:1(11Z)/22:2(13Z,16Z)); TG(24:0/18:1(11Z)/22:4(7Z,10Z,13Z,16Z)); TG(24:0/18:1(11Z)/22:5(4Z,7Z,10Z,13Z,16Z)); TG(24:0/18:1(11Z)/18:3(9Z,12Z,15Z)); TG(24:0/18:1(11Z)/18:4(6Z,9Z,12Z,15Z)); TG(24:0/18:1(11Z)/20:4(8Z,11Z,14Z,17Z)); TG(24:0/18:1(11Z)/20:5(5Z,8Z,11Z,14Z,17Z)); TG(24:0/18:1(11Z)/22:5(7Z,10Z,13Z,16Z,19Z)); TG(24:0/18:1(11Z)/22:6(4Z,7Z,10Z,13Z,16Z,19Z)); TG(24:0/18:1(11Z)/O-18:0); TG(24:0/18:1(9Z)/24:0); TG(24:0/18:1(9Z)/14:1(9Z)); TG(24:0/18:1(9Z)/16:1(9Z)); TG(24:0/18:1(9Z)/18:1(11Z)); TG(24:0/18:1(9Z)/18:1(9Z)); TG(24:0/18:1(9Z)/20:1(11Z)); TG(24:0/18:1(9Z)/20:3(5Z,8Z,11Z)); TG(24:0/18:1(9Z)/22:1(13Z)); TG(24:0/18:1(9Z)/24:1(15Z)); TG(24:0/18:1(9Z)/18:2(9Z,12Z)); TG(24:0/18:1(9Z)/18:3(6Z,9Z,12Z)); TG(24:0/18:1(9Z)/20:2n6); TG(24:0/18:1(9Z)/20:3n6); TG(24:0/18:1(9Z)/20:4(5Z,8Z,11Z,14Z)); TG(24:0/18:1(9Z)/22:2(13Z,16Z)); TG(24:0/18:1(9Z)/22:4(7Z,10Z,13Z,16Z)); TG(24:0/18:1(9Z)/22:5(4Z,7Z,10Z,13Z,16Z)); TG(24:0/18:1(9Z)/18:3(9Z,12Z,15Z)); TG(24:0/18:1(9Z)/18:4(6Z,9Z,12Z,15Z)); TG(24:0/18:1(9Z)/20:4(8Z,11Z,14Z,17Z)); TG(24:0/18:1(9Z)/20:5(5Z,8Z,11Z,14Z,17Z)); TG(24:0/18:1(9Z)/22:5(7Z,10Z,13Z,16Z,19Z)); TG(24:0/18:1(9Z)/22:6(4Z,7Z,10Z,13Z,16Z,19Z)); TG(24:0/18:1(9Z)/O-18:0); TG(24:0/20:1(11Z)/24:0); TG(24:0/20:1(11Z)/14:1(9Z)); TG(24:0/20:1(11Z)/16:1(9Z)); TG(24:0/20:1(11Z)/18:1(11Z)); TG(24:0/20:1(11Z)/18:1(9Z)); TG(24:0/20:1(11Z)/20:1(11Z)); TG(24:0/20:1(11Z)/20:3(5Z,8Z,11Z)); TG(24:0/20:1(11Z)/22:1(13Z)); TG(24:0/20:1(11Z)/24:1(15Z)); TG(24:0/20:1(11Z)/18:2(9Z,12Z)); TG(24:0/20:1(11Z)/18:3(6Z,9Z,12Z)); TG(24:0/20:1(11Z)/20:2n6); TG(24:0/20:1(11Z)/20:3n6); TG(24:0/20:1(11Z)/20:4(5Z,8Z,11Z,14Z)); TG(24:0/20:1(11Z)/22:2(13Z,16Z)); TG(24:0/20:1(11Z)/22:4(7Z,10Z,13Z,16Z)); TG(24:0/20:1(11Z)/22:5(4Z,7Z,10Z,13Z,16Z)); TG(24:0/20:1(11Z)/18:3(9Z,12Z,15Z)); TG(24:0/20:1(11Z)/18:4(6Z,9Z,12Z,15Z)); TG(24:0/20:1(11Z)/20:4(8Z,11Z,14Z,17Z)); TG(24:0/20:1(11Z)/20:5(5Z,8Z,11Z,14Z,17Z)); TG(24:0/20:1(11Z)/22:5(7Z,10Z,13Z,16Z,19Z)); TG(24:0/20:1(11Z)/22:6(4Z,7Z,10Z,13Z,16Z,19Z)); TG(24:0/20:1(11Z)/O-18:0); TG(24:0/20:3(5Z,8Z,11Z)/24:0); TG(24:0/20:3(5Z,8Z,11Z)/14:1(9Z)); TG(24:0/20:3(5Z,8Z,11Z)/16:1(9Z)); TG(24:0/20:3(5Z,8Z,11Z)/18:1(11Z)); TG(24:0/20:3(5Z,8Z,11Z)/18:1(9Z)); TG(24:0/20:3(5Z,8Z,11Z)/20:1(11Z)); TG(24:0/20:3(5Z,8Z,11Z)/20:3(5Z,8Z,11Z)); TG(24:0/20:3(5Z,8Z,11Z)/22:1(13Z)); TG(24:0/20:3(5Z,8Z,11Z)/24:1(15Z)); TG(24:0/20:3(5Z,8Z,11Z)/18:2(9Z,12Z)); TG(24:0/20:3(5Z,8Z,11Z)/18:3(6Z,9Z,12Z)); TG(24:0/20:3(5Z,8Z,11Z)/20:2n6); TG(24:0/20:3(5Z,8Z,11Z)/20:3n6); TG(24:0/20:3(5Z,8Z,11Z)/20:4(5Z,8Z,11Z,14Z)); TG(24:0/20:3(5Z,8Z,11Z)/22:2(13Z,16Z)); TG(24:0/20:3(5Z,8Z,11Z)/22:4(7Z,10Z,13Z,16Z)); TG(24:0/20:3(5Z,8Z,11Z)/22:5(4Z,7Z,10Z,13Z,16Z)); TG(24:0/20:3(5Z,8Z,11Z)/18:3(9Z,12Z,15Z)); TG(24:0/20:3(5Z,8Z,11Z)/18:4(6Z,9Z,12Z,15Z)); TG(24:0/20:3(5Z,8Z,11Z)/20:4(8Z,11Z,14Z,17Z)); TG(24:0/20:3(5Z,8Z,11Z)/20:5(5Z,8Z,11Z,14Z,17Z)); TG(24:0/20:3(5Z,8Z,11Z)/22:5(7Z,10Z,13Z,16Z,19Z)); TG(24:0/20:3(5Z,8Z,11Z)/22:6(4Z,7Z,10Z,13Z,16Z,19Z)); TG(24:0/20:3(5Z,8Z,11Z)/O-18:0); TG(24:0/22:1(13Z)/24:0); TG(24:0/22:1(13Z)/14:1(9Z)); TG(24:0/22:1(13Z)/16:1(9Z)); TG(24:0/22:1(13Z)/18:1(11Z)); TG(24:0/22:1(13Z)/18:1(9Z)); TG(24:0/22:1(13Z)/20:1(11Z)); TG(24:0/22:1(13Z)/20:3(5Z,8Z,11Z)); TG(24:0/22:1(13Z)/22:1(13Z)); TG(24:0/22:1(13Z)/24:1(15Z)); TG(24:0/22:1(13Z)/18:2(9Z,12Z)); TG(24:0/22:1(13Z)/18:3(6Z,9Z,12Z)); TG(24:0/22:1(13Z)/20:2n6); TG(24:0/22:1(13Z)/20:3n6); TG(24:0/22:1(13Z)/20:4(5Z,8Z,11Z,14Z)); TG(24:0/22:1(13Z)/22:2(13Z,16Z)); TG(24:0/22:1(13Z)/22:4(7Z,10Z,13Z,16Z)); TG(24:0/22:1(13Z)/22:5(4Z,7Z,10Z,13Z,16Z)); TG(24:0/22:1(13Z)/18:3(9Z,12Z,15Z)); TG(24:0/22:1(13Z)/18:4(6Z,9Z,12Z,15Z)); TG(24:0/22:1(13Z)/20:4(8Z,11Z,14Z,17Z)); TG(24:0/22:1(13Z)/20:5(5Z,8Z,11Z,14Z,17Z)); TG(24:0/22:1(13Z)/22:5(7Z,10Z,13Z,16Z,19Z)); TG(24:0/22:1(13Z)/22:6(4Z,7Z,10Z,13Z,16Z,19Z)); TG(24:0/22:1(13Z)/O-18:0); TG(24:0/24:1(15Z)/24:0); TG(24:0/24:1(15Z)/14:1(9Z)); TG(24:0/24:1(15Z)/16:1(9Z)); TG(24:0/24:1(15Z)/18:1(11Z)); TG(24:0/24:1(15Z)/18:1(9Z)); TG(24:0/24:1(15Z)/20:1(11Z)); TG(24:0/24:1(15Z)/20:3(5Z,8Z,11Z)); TG(24:0/24:1(15Z)/22:1(13Z)); TG(24:0/24:1(15Z)/24:1(15Z)); TG(24:0/24:1(15Z)/18:2(9Z,12Z)); TG(24:0/24:1(15Z)/18:3(6Z,9Z,12Z)); TG(24:0/24:1(15Z)/20:2n6); TG(24:0/24:1(15Z)/20:3n6); TG(24:0/24:1(15Z)/20:4(5Z,8Z,11Z,14Z)); TG(24:0/24:1(15Z)/22:2(13Z,16Z)); TG(24:0/24:1(15Z)/22:4(7Z,10Z,13Z,16Z)); TG(24:0/24:1(15Z)/22:5(4Z,7Z,10Z,13Z,16Z)); TG(24:0/24:1(15Z)/18:3(9Z,12Z,15Z)); TG(24:0/24:1(15Z)/18:4(6Z,9Z,12Z,15Z)); TG(24:0/24:1(15Z)/20:4(8Z,11Z,14Z,17Z)); TG(24:0/24:1(15Z)/20:5(5Z,8Z,11Z,14Z,17Z)); TG(24:0/24:1(15Z)/22:5(7Z,10Z,13Z,16Z,19Z)); TG(24:0/24:1(15Z)/22:6(4Z,7Z,10Z,13Z,16Z,19Z)); TG(24:0/24:1(15Z)/O-18:0); TG(24:0/18:2(9Z,12Z)/24:0); TG(24:0/18:2(9Z,12Z)/14:1(9Z)); TG(24:0/18:2(9Z,12Z)/16:1(9Z)); TG(24:0/18:2(9Z,12Z)/18:1(11Z)); TG(24:0/18:2(9Z,12Z)/18:1(9Z)); TG(24:0/18:2(9Z,12Z)/20:1(11Z)); TG(24:0/18:2(9Z,12Z)/20:3(5Z,8Z,11Z)); TG(24:0/18:2(9Z,12Z)/22:1(13Z)); TG(24:0/18:2(9Z,12Z)/24:1(15Z)); TG(24:0/18:2(9Z,12Z)/18:2(9Z,12Z)); TG(24:0/18:2(9Z,12Z)/18:3(6Z,9Z,12Z)); TG(24:0/18:2(9Z,12Z)/20:2n6); TG(24:0/18:2(9Z,12Z)/20:3n6); TG(24:0/18:2(9Z,12Z)/20:4(5Z,8Z,11Z,14Z)); TG(24:0/18:2(9Z,12Z)/22:2(13Z,16Z)); TG(24:0/18:2(9Z,12Z)/22:4(7Z,10Z,13Z,16Z)); TG(24:0/18:2(9Z,12Z)/22:5(4Z,7Z,10Z,13Z,16Z)); TG(24:0/18:2(9Z,12Z)/18:3(9Z,12Z,15Z)); TG(24:0/18:2(9Z,12Z)/18:4(6Z,9Z,12Z,15Z)); TG(24:0/18:2(9Z,12Z)/20:4(8Z,11Z,14Z,17Z)); TG(24:0/18:2(9Z,12Z)/20:5(5Z,8Z,11Z,14Z,17Z)); TG(24:0/18:2(9Z,12Z)/22:5(7Z,10Z,13Z,16Z,19Z)); TG(24:0/18:2(9Z,12Z)/22:6(4Z,7Z,10Z,13Z,16Z,19Z)); TG(24:0/18:2(9Z,12Z)/O-18:0); TG(24:0/18:3(6Z,9Z,12Z)/24:0); TG(24:0/18:3(6Z,9Z,12Z)/14:1(9Z)); TG(24:0/18:3(6Z,9Z,12Z)/16:1(9Z)); TG(24:0/18:3(6Z,9Z,12Z)/18:1(11Z)); TG(24:0/18:3(6Z,9Z,12Z)/18:1(9Z)); TG(24:0/18:3(6Z,9Z,12Z)/20:1(11Z)); TG(24:0/18:3(6Z,9Z,12Z)/20:3(5Z,8Z,11Z)); TG(24:0/18:3(6Z,9Z,12Z)/22:1(13Z)); TG(24:0/18:3(6Z,9Z,12Z)/24:1(15Z)); TG(24:0/18:3(6Z,9Z,12Z)/18:2(9Z,12Z)); TG(24:0/18:3(6Z,9Z,12Z)/18:3(6Z,9Z,12Z)); TG(24:0/18:3(6Z,9Z,12Z)/20:2n6); TG(24:0/18:3(6Z,9Z,12Z)/20:3n6); TG(24:0/18:3(6Z,9Z,12Z)/20:4(5Z,8Z,11Z,14Z)); TG(24:0/18:3(6Z,9Z,12Z)/22:2(13Z,16Z)); TG(24:0/18:3(6Z,9Z,12Z)/22:4(7Z,10Z,13Z,16Z)); TG(24:0/18:3(6Z,9Z,12Z)/22:5(4Z,7Z,10Z,13Z,16Z)); TG(24:0/18:3(6Z,9Z,12Z)/18:3(9Z,12Z,15Z)); TG(24:0/18:3(6Z,9Z,12Z)/18:4(6Z,9Z,12Z,15Z)); TG(24:0/18:3(6Z,9Z,12Z)/20:4(8Z,11Z,14Z,17Z)); TG(24:0/18:3(6Z,9Z,12Z)/20:5(5Z,8Z,11Z,14Z,17Z)); TG(24:0/18:3(6Z,9Z,12Z)/22:5(7Z,10Z,13Z,16Z,19Z)); TG(24:0/18:3(6Z,9Z,12Z)/22:6(4Z,7Z,10Z,13Z,16Z,19Z)); TG(24:0/18:3(6Z,9Z,12Z)/O-18:0); TG(24:0/20:2n6/24:0); TG(24:0/20:2n6/14:1(9Z)); TG(24:0/20:2n6/16:1(9Z)); TG(24:0/20:2n6/18:1(11Z)); TG(24:0/20:2n6/18:1(9Z)); TG(24:0/20:2n6/20:1(11Z)); TG(24:0/20:2n6/20:3(5Z,8Z,11Z))